Organism: Sodalis glossinidius
Category: Metabolite Pathway / Metabolic
Propagated by homology from SMP0653515

## Summary
The metabolism of 1-Acyl-sn-glycero-3-phosphoethanolamine compounds represents a tightly coordinated sequence of biosynthetic and degradative processes that connect lipid metabolism with central carbon pathways such as glycolysis. The pathway typically begins with the formation of glycerol 3-phosphate, generated through the NADPH-dependent reduction of dihydroxyacetone phosphate (DHAP) by glycerol-3-phosphate dehydrogenase, linking the lipid pathway to glycolytic intermediates. This glycerol 3-phosphate then serves as a foundational scaffold for phospholipid biosynthesis. In the first acylation step, glycerol-3-phosphate acyltransferase transfers an acyl group from a corresponding acyl-CoA (such as lauroyl-, myristoyl-, or palmitoyl-CoA) to the sn-1 position, producing a lysophosphatidic acid (LysoPA) species. A second acyl chain, typically unsaturated, is added at the sn-2 position by 1-acylglycerol-3-phosphate O-acyltransferase, forming a fully acylated phosphatidic acid (PA). This PA is then activated by CDP-diglyceride synthetase using cytidine triphosphate (CTP) to yield CDP-diacylglycerol (CDP-DG), a key intermediate in the biosynthesis of phospholipids. Through the action of phosphatidylserine synthase, L-serine is incorporated to form phosphatidylserine (PS), which is subsequently decarboxylated by phosphatidylserine decarboxylase to produce phosphatidylethanolamine (PE). This PE can then undergo N-acylation of its ethanolamine headgroup, catalyzed by phospholipase A1, which transfers an additional acyl group (often saturated) from an acyl-CoA to form 1-Acyl-sn-glycero-3-phosphoethanolamine (N-acyl-PE). At this point, the N-acyl-PE molecule may function as a membrane-associated signaling or structural lipid. However, it can also be routed back into central metabolism. Glycerophosphoryl diester phosphodiesterase hydrolyzes the compound to yield 1-acyl-sn-glycerol 3-phosphate, ethanolamine, and a proton. The liberated ethanolamine is further catabolized by ethanolamine ammonia-lyase, which converts it into acetaldehyde and ammonia. Acetaldehyde is then oxidized by acetaldehyde dehydrogenase in the presence of NAD⁺ and Coenzyme A to form acetyl-CoA, a core metabolic intermediate that feeds directly into the TCA cycle or glycolysis via the acetyl-CoA.

Pathway: 2-Acyl-sn-glycero-3-phosphoethanolamine (N-C14:0) metabolism (SMP0683348)